GCF_964063395.1_Pediococcus_parvulus_F2-sp2-RGJ_protein_gapfilled_noO2_appliedMedium (Shinzen31/content): Purine metabolism
Organism: an organism or community that the file does not name
46 reactions and 39 genes.
The model file names no subsystems; reactions are grouped by the subsystem or pathway that their identifiers have in BiGG, VMH, KEGG or MetaCyc, so a group may be only a fragment of its pathway.

1. GTP phosphohydrolase (vesicle-releasing) (rxn00241_c0), EC 3.6.1.15, 3.6.1.5, 3.6.5.1
   H2O + GTP => GDP + Phosphate + H+  (cytosol)
   Genes: WP_367369795.1 or WP_057783521.1

2. ATP:AMP phosphotransferase (rxn00097_c0), EC 2.7.4.3
   ATP + AMP + H+ <=> 2 ADP  (cytosol)
   Genes: WP_260267700.1

3. 2'-Deoxyadenosine 5'-diphosphate:oxidized-thioredoxin 2'-oxidoreductase (rxn05231_c0), EC 1.17.4.1
   ADP + trdrd => dADP + H2O + trdox  (cytosol)
   Genes: (WP_010623241.1 or WP_020923860.1 or WP_229923045.1) and (WP_072533468.1 or WP_367369751.1) and (WP_367369553.1 or WP_029508458.1)

4. dATP:pyruvate 2-O-phosphotransferase (rxn00840_c0), EC 2.7.1.40
   Pyruvate + dATP <=> Phosphoenolpyruvate + H+ + dADP  (cytosol)
   Genes: WP_367369494.1

5. dGTP:pyruvate 2-O-phosphotransferase (rxn01354_c0), EC 2.7.1.40
   Pyruvate + dGTP <=> Phosphoenolpyruvate + H+ + dGDP  (cytosol)
   Genes: WP_367369494.1

6. ATP:(d)GMP phosphotransferase (rxn01509_c0), EC 2.7.4.12, 2.7.4.8
   ATP + H+ + dGMP <=> ADP + dGDP  (cytosol)
   Genes: WP_057783504.1

7. ATP:dAMP phosphotransferase (rxn01127_c0), EC 2.7.4.11, 2.7.4.3
   ATP + H+ + dAMP <=> ADP + dADP  (cytosol)
   Genes: WP_260267700.1

8. 1-(5'-Phosphoribosyl)-5-amino-4-(N-succinocarboxamide)-imidazole AMP-lyase (rxn03136_c0), EC 4.3.2.2
   SAICAR <=> Fumarate + AICAR + H+  (cytosol)
   Genes: WP_057782897.1

9. N6-(1,2-dicarboxyethyl)AMP AMP-lyase (fumarate-forming) (rxn00800_c0), EC 4.3.2.2
   Adenylosuccinate <=> AMP + Fumarate  (cytosol)
   Genes: WP_057782897.1 or WP_057782897.1

10. 1-(5'-Phosphoribosyl)-5-amino-4-imidazolecarboxamide:pyrophosphate phosphoribosyltransferase (rxn03039_c0), EC 2.4.2.7
   PPi + H+ + AICAR <=> 5-Amino-4-imidazolecarboxyamide + PRPP  (cytosol)
   Genes: WP_068805549.1

11. XMP:pyrophosphate phosphoribosyltransferase (rxn01544_c0), EC 2.4.2.22, 2.4.2.8
   XAN + PRPP => XMP + PPi + H+  (cytosol)
   Genes: WP_260274916.1

12. Xanthosine 5'-phosphate phosphohydrolase (rxn01961_c0), EC 3.1.3.5
   H2O + XMP => Xanthosine + Phosphate  (cytosol)
   Genes: WP_057784555.1

13. Xanthosine ribohydrolase (rxn01545_c0), EC 3.2.2.1, 3.2.2.8
   H2O + Xanthosine <=> D-Ribose + XAN  (cytosol)
   Genes: WP_260266702.1 or WP_367365141.1

14. Guanosine ribohydrolase (rxn01226_c0), EC 3.2.2.1, 3.2.2.8
   Guanosine + H2O <=> D-Ribose + Guanine  (cytosol)
   Genes: WP_260266702.1 or WP_367365141.1

15. Inosine ribohydrolase (rxn01299_c0), EC 3.2.2.1, 3.2.2.2, 3.2.2.8
   H2O + Inosine <=> HYXN + D-Ribose  (cytosol)
   Genes: WP_260266702.1 or WP_367365141.1

16. Adenosine ribohydrolase (rxn00927_c0), EC 3.2.2.1, 3.2.2.7, 3.2.2.8
   H2O + Adenosine <=> D-Ribose + Adenine  (cytosol)
   Genes: WP_367365141.1

17. AMP:diphosphate phospho-D-ribosyltransferase (rxn00139_c0), EC 2.4.2.7, 2.4.2.8
   PRPP + Adenine => PPi + AMP + H+  (cytosol)
   Genes: WP_068805549.1

18. IMP:diphosphate phospho-D-ribosyltransferase (rxn00836_c0), EC 2.4.2.8
   PRPP + HYXN => PPi + H+ + IMP  (cytosol)
   Genes: WP_057783549.1

19. IMP:NAD+ oxidoreductase (rxn00834_c0), EC 1.1.1.205
   IMP + H2O + NAD <=> NADH + H+ + XMP  (cytosol)
   Genes: WP_260274898.1

20. Xanthosine-5'-phosphate:L-glutamine amido-ligase (AMP-forming) (rxn00917_c0), EC 6.3.5.2
   H2O + ATP + L-Glutamine + XMP => PPi + AMP + L-Glutamate + 3 H+ + GMP  (cytosol)
   Genes: WP_057784230.1 or WP_057784230.1

21. ATP:GMP phosphotransferase (rxn00239_c0), EC 2.7.4.8
   GMP + ATP + H+ <=> ADP + GDP  (cytosol)
   Genes: WP_057783504.1 or WP_057783232.1

22. Guanosine 5'-monophosphate phosphohydrolase (rxn00913_c0), EC 3.1.3.5
   H2O + GMP => Phosphate + Guanosine  (cytosol)
   Genes: WP_057784555.1

23. inosine-5'-phosphate:NADP+ oxidoreductase (aminating) (rxn00837_c0), EC 1.6.6.8, 1.7.1.7
   NADPH + 2 H+ + GMP => NADP + NH3 + IMP  (cytosol)
   Genes: WP_367369745.1

24. Inosine 5'-monophosphate phosphohydrolase (rxn00831_c0), EC 3.1.3.5, 3.1.3.99
   H2O + IMP => Inosine + Phosphate  (cytosol)
   Genes: WP_057784555.1

25. IMP:L-aspartate ligase (GDP-forming) (rxn00838_c0), EC 6.3.4.4
   GTP + L-Aspartate + IMP => Adenylosuccinate + Phosphate + GDP + 2 H+  (cytosol)
   Genes: WP_367369746.1

26. GMP:diphosphate 5-phospho-alpha-D-ribosyltransferase (rxn00915_c0), EC 2.4.2.22, 2.4.2.7, 2.4.2.8
   PRPP + Guanine => PPi + H+ + GMP  (cytosol)
   Genes: WP_057783549.1

27. Inosine 5'-triphosphate pyrophosphohydrolase (rxn00514_c0), EC 3.6.1.-, 3.6.1.19, 3.6.1.8
   ITP + H2O => PPi + 2 H+ + IMP  (cytosol)
   Genes: WP_260266824.1

28. guanosine-3',5'-bis(diphosphate) 3'-diphosphohydrolase (rxn00242_c0), EC 3.1.7.2
   Guanosine 3',5'-bis(diphosphate) + H2O => PPi + GDP  (cytosol)
   Genes: WP_367364885.1

29. 2'-Deoxyguanosine 5'-diphosphate:oxidized-thioredoxin 2'-oxidoreductase (rxn05233_c0), EC 1.17.4.1
   GDP + trdrd => H2O + dGDP + trdox  (cytosol)
   Genes: WP_057783194.1 or WP_057783702.1 or ((WP_010623241.1 or WP_020923860.1 or WP_229923045.1) and (WP_072533468.1 or WP_367369751.1) and (WP_367369553.1 or WP_029508458.1))

30. ATP:GTP 3'-diphosphotransferase (rxn00303_c0), EC 2.7.6.5
   ATP + GTP => Guanosine 5'-triphosphate,3'-diphosphate + AMP + 2 H+  (cytosol)
   Genes: WP_260268031.1 or WP_057784618.1 or WP_367364885.1

31. Adenosine aminohydrolase (rxn01137_c0), EC 3.5.4.4
   Adenosine + H2O + H+ => NH3 + Inosine  (cytosol)
   Genes: WP_068807935.1

32. 2',3'-Cyclic GMP 3'-nucleotidohydrolase (rxn03483_c0), EC 3.1.4.16
   2',3'-Cyclic GMP + H2O => Gp + H+  (cytosol)
   Genes: WP_367369802.1 or WP_367369719.1

33. 2'-Deoxyinosine-5'-triphosphate pyrophosphohydrolase (rxn02518_c0), EC 3.6.1.-, 3.6.1.19
   dITP + H2O => dIMP + PPi + 2 H+  (cytosol)
   Genes: WP_260266824.1

34. ADPribose ribophosphohydrolase (rxn00775_c0), EC 3.6.1.-, 3.6.1.13, 3.6.1.21
   ADPribose + H2O => ribose-5-phosphate + AMP + 2 H+  (cytosol)
   Genes: WP_260267819.1 or WP_057783914.1

35. 2',3'-Cyclic AMP 3'-nucleotidohydrolase (rxn02521_c0), EC 3.1.4.16
   2',3'-Cyclic AMP + H2O => 3'-AMP + H+  (cytosol)
   Genes: WP_367369802.1 or WP_367369719.1

36. rxn04457 (rxn04457_c0)
   5-Hydroxy-2-oxo-4-ureido-2,5-dihydro-1H-imidazole-5-carboxylate => CO2 + (R)-Allantoin  (cytosol)

37. XTP pyrophosphohydrolase (rxn01962_c0), EC 3.6.1.-, 3.6.1.19, 3.6.1.66
   XTP + H2O => PPi + 2 H+ + XMP  (cytosol)
   Genes: WP_260266824.1

38. GTP:pyruvate 2-O-phosphotransferase (rxn00304_c0), EC 2.7.1.40
   Pyruvate + GTP => GDP + Phosphoenolpyruvate + H+  (cytosol)
   Genes: WP_367369494.1

39. 2'-Deoxyguanosine 5'-triphosphate:oxydized-thioredoxin 2'-oxidoreductase (rxn05234_c0), EC 1.17.4.2
   GTP + trdrd => H2O + dGTP + trdox  (cytosol)
   Genes: WP_068807797.1

40. 2'-Deoxyadenosine 5'-triphosphate:oxydized-thioredoxin 2'-oxidoreductase (rxn05232_c0), EC 1.17.4.2
   ATP + trdrd => H2O + dATP + trdox  (cytosol)
   Genes: WP_068807797.1

41. GTP:RNA guanylyltransferase (DNA-directed) (rxn05846_c0), EC 2.7.7.48, 2.7.7.6
   PPi => GTP  (cytosol)

42. ATP:deoxyguanosine 5'-phosphotransferase (rxn01444_c0), EC 2.7.1.113
   Deoxyguanosine + ATP => ADP + H+ + dGMP  (cytosol)
   Genes: (WP_260267171.1 or WP_068805188.1) and (WP_260267171.1 or WP_068805188.1)

43. 2'-Deoxyguanosine 5'-monophosphate phosphohydrolase (rxn01445_c0), EC 3.1.3.5
   H2O + dGMP => Phosphate + Deoxyguanosine  (cytosol)
   Genes: WP_057784350.1 or WP_057784555.1

44. ATP:deoxyadenosine 5'-phosphotransferase (rxn01508_c0), EC 2.7.1.76
   Deoxyadenosine + ATP => ADP + H+ + dAMP  (cytosol)
   Genes: (WP_260267171.1 or WP_068805188.1) and (WP_260267171.1 or WP_068805188.1)

45. 2'-Deoxyadenosine 5'-monophosphate phosphohydrolase (rxn01507_c0), EC 3.1.3.5
   H2O + dAMP => Phosphate + Deoxyadenosine  (cytosol)
   Genes: WP_057784555.1

46. Deoxyadenosine aminohydrolase (rxn01858_c0), EC 3.5.4.4
   H2O + H+ + Deoxyadenosine => Deoxyinosine + NH3  (cytosol)
   Genes: WP_068807935.1

Genes: WP_260274916.1, WP_367369795.1, WP_057783521.1, WP_057784555.1, WP_260267700.1, WP_260274898.1, WP_010623241.1, WP_020923860.1, WP_229923045.1, WP_072533468.1, WP_367369751.1, WP_367369553.1, WP_029508458.1, WP_057783504.1, WP_057783232.1, WP_057782897.1, WP_367369494.1, WP_260267171.1, WP_068805188.1, WP_260266824.1, WP_367364885.1, WP_057783194.1, WP_057783702.1, WP_260266702.1, WP_367365141.1, WP_260268031.1, WP_057784618.1, WP_068807935.1, WP_367369802.1, WP_367369719.1, WP_367369746.1, WP_057784350.1, WP_260267819.1, WP_057783914.1, WP_057783549.1, WP_068805549.1, WP_068807797.1, WP_057784230.1, WP_367369745.1